One subsystem of Male whole body metabolic reconstruction, Harvey. (Digital-Metabolic-Twin-Centre/gpuGEM), a genome-scale metabolic model of Homo sapiens: 47122 reactions and 439 genes (part 70 of 230).
The model file names no subsystems; reactions are grouped by the subsystem or pathway that their identifiers have in BiGG, VMH, KEGG or MetaCyc, so a group may be only a fragment of its pathway.

reaction | equation | compartment | EC | gene rule | PMID
Brain_r1647 | Brain_ile_L [cytosol] + Brain_leu_L [extracellular space] ⇌ Brain_ile_L [extracellular space] + Brain_leu_L [cytosol] | several | - | SLC7A5 | -
Brain_r1652 | Brain_ile_L [cytosol] + Brain_pro_L [extracellular space] ⇌ Brain_ile_L [extracellular space] + Brain_pro_L [cytosol] | several | - | SLC7A5 | -
Brain_r1659 | Brain_ile_L [cytosol] + Brain_val_L [extracellular space] ⇌ Brain_ile_L [extracellular space] + Brain_val_L [cytosol] | several | - | SLC7A5 | -
Brain_r1661 | Brain_thr_L [extracellular space] + Brain_ile_L [cytosol] ⇌ Brain_thr_L [cytosol] + Brain_ile_L [extracellular space] | several | - | SLC7A5 | -
Brain_r1662 | Brain_hom_L [extracellular space] + Brain_ile_L [cytosol] ⇌ Brain_hom_L [cytosol] + Brain_ile_L [extracellular space] | several | - | SLC7A5 | -
Brain_r1595 | Brain_ser_L [extracellular space] + Brain_hom_L [cytosol] ⇌ Brain_ser_L [cytosol] + Brain_hom_L [extracellular space] | several | - | SLC7A5 | -
Brain_r1606 | Brain_hom_L [cytosol] + Brain_met_L [extracellular space] ⇌ Brain_met_L [cytosol] + Brain_hom_L [extracellular space] | several | - | SLC7A5 | -
Brain_r1616 | Brain_hom_L [cytosol] + Brain_trp_L [extracellular space] ⇌ Brain_hom_L [extracellular space] + Brain_trp_L [cytosol] | several | - | SLC7A5 | -
Brain_r1625 | Brain_hom_L [cytosol] + Brain_phe_L [extracellular space] ⇌ Brain_hom_L [extracellular space] + Brain_phe_L [cytosol] | several | - | SLC7A5 | -
Brain_r1633 | Brain_hom_L [cytosol] + Brain_tyr_L [extracellular space] ⇌ Brain_hom_L [extracellular space] + Brain_tyr_L [cytosol] | several | - | SLC7A5 | -
Brain_r1646 | Brain_hom_L [cytosol] + Brain_leu_L [extracellular space] ⇌ Brain_hom_L [extracellular space] + Brain_leu_L [cytosol] | several | - | SLC7A5 | -
Brain_r1651 | Brain_hom_L [cytosol] + Brain_pro_L [extracellular space] ⇌ Brain_hom_L [extracellular space] + Brain_pro_L [cytosol] | several | - | SLC7A5 | -
Brain_r1658 | Brain_hom_L [cytosol] + Brain_val_L [extracellular space] ⇌ Brain_hom_L [extracellular space] + Brain_val_L [cytosol] | several | - | SLC7A5 | -
Brain_r1660 | Brain_thr_L [extracellular space] + Brain_hom_L [cytosol] ⇌ Brain_thr_L [cytosol] + Brain_hom_L [extracellular space] | several | - | SLC7A5 | -
Brain_r1882 | Brain_na1 [extracellular space] + Brain_gly [cytosol] + Brain_hom_L [extracellular space] → Brain_na1 [cytosol] + Brain_gly [extracellular space] + Brain_hom_L [cytosol] | several | - | SLC7A6 | -
Brain_GLYt4 | Brain_na1 [extracellular space] + Brain_gly [extracellular space] → Brain_na1 [cytosol] + Brain_gly [cytosol] | several | - | SLC38A1 or SLC6A14 or SLC38A2 or SLC38A4 or (SLC6A19 and CLTRN) or (SLC6A19 and ACE2) | -
Brain_GLYt7_211_r | 2 Brain_na1 [extracellular space] + Brain_gly [extracellular space] + Brain_cl [extracellular space] ⇌ 2 Brain_na1 [cytosol] + Brain_gly [cytosol] + Brain_cl [cytosol] | several | - | SLC6A9 or SLC6A9 | -
Brain_HCO3_CLt | Brain_hco3 [extracellular space] + Brain_cl [cytosol] ⇌ Brain_hco3 [cytosol] + Brain_cl [extracellular space] | several | - | SLC4A2 or SLC4A9 or SLC4A1 or SLC4A3 or SLC4A3 | -
Brain_CLFORtex | Brain_cl [extracellular space] + 2 Brain_for [cytosol] → Brain_cl [cytosol] + 2 Brain_for [extracellular space] | several | - | SLC26A4 | -
Brain_KCCt | Brain_k [extracellular space] + Brain_cl [extracellular space] ⇌ Brain_k [cytosol] + Brain_cl [cytosol] | several | - | SLC12A7 or SLC12A5 or SLC12A6 or SLC12A4 | -
Brain_NAHCO3_HCLt | Brain_h [cytosol] + Brain_hco3 [extracellular space] + Brain_na1 [extracellular space] + Brain_cl [cytosol] ⇌ Brain_h [extracellular space] + Brain_hco3 [cytosol] + Brain_na1 [cytosol] + Brain_cl [extracellular space] | several | - | SLC4A8 or SLC4A10 | -
Brain_CLOHtex2 | Brain_h2o [cytosol] + 2 Brain_cl [extracellular space] → Brain_h2o [extracellular space] + 2 Brain_cl [cytosol] | several | - | SLC26A6 or SLC26A6 or SLC26A6 | -
Brain_NKCCt | Brain_na1 [extracellular space] + Brain_k [extracellular space] + 2 Brain_cl [extracellular space] ⇌ Brain_na1 [cytosol] + Brain_k [cytosol] + 2 Brain_cl [cytosol] | several | - | SLC12A1 or SLC12A2 | -
Brain_SO4CLtex2 | Brain_cl [cytosol] + 2 Brain_so4 [extracellular space] → Brain_cl [extracellular space] + 2 Brain_so4 [cytosol] | several | - | SLC26A6 or SLC26A6 or SLC26A6 | -
Brain_r1540 | Brain_na1 [extracellular space] + Brain_cl [extracellular space] + Brain_taur [extracellular space] → Brain_na1 [cytosol] + Brain_cl [cytosol] + Brain_taur [cytosol] | several | - | SLC6A6 | -
Brain_GLYt7_311_r | 3 Brain_na1 [extracellular space] + Brain_gly [extracellular space] + Brain_cl [extracellular space] ⇌ 3 Brain_na1 [cytosol] + Brain_gly [cytosol] + Brain_cl [cytosol] | several | - | SLC6A5 | -
Brain_CLCFTRte | Brain_cl [cytosol] ⇌ Brain_cl [extracellular space] | several | - | CFTR | -
Brain_4OHPROIMINOtc | 2 Brain_na1 [extracellular space] + Brain_cl [extracellular space] + Brain_4hpro_LT [extracellular space] → 2 Brain_na1 [cytosol] + Brain_cl [cytosol] + Brain_4hpro_LT [cytosol] | several | - | SLC6A20 and CLTRN | -
Brain_4HPROLTASCT1 | Brain_na1 [extracellular space] + Brain_ala_L [extracellular space] + Brain_4hpro_LT [cytosol] → Brain_na1 [cytosol] + Brain_ala_L [cytosol] + Brain_4hpro_LT [extracellular space] | several | - | SLC1A4 | -
Brain_EX_4hpro_LT(e)_[csf] | Brain_4hpro_LT [extracellular space] ⇌ 4hpro_LT [csf] | several | - | - | -
BBB_4HPRO_LT[CSF]exp | 4hpro_LT [csf] → 4hpro_LT [bc] | several | - | - | -
Brain_AKGt4_3 | 3 Brain_na1 [extracellular space] + Brain_akg [extracellular space] ⇌ Brain_akg [cytosol] + 3 Brain_na1 [cytosol] | several | - | SLC13A3 or SLC13A3 | -
Brain_2OXOADPTm | Brain_akg [mitochondrion] + Brain_2oxoadp [cytosol] ⇌ Brain_akg [cytosol] + Brain_2oxoadp [mitochondrion] | several | - | SLC25A21 | -
Brain_AKGMALtm | Brain_akg [mitochondrion] + Brain_mal_L [cytosol] ⇌ Brain_akg [cytosol] + Brain_mal_L [mitochondrion] | several | - | SLC25A11 or SLC25A10 | -
Brain_r1147 | Brain_akg [cytosol] + Brain_icit [mitochondrion] ⇌ Brain_akg [mitochondrion] + Brain_icit [cytosol] | several | - | SLC25A1 | -
Brain_r2520 | Brain_akg [mitochondrion] + Brain_gthrd [cytosol] ⇌ Brain_akg [cytosol] + Brain_gthrd [mitochondrion] | several | - | SLC25A11 | -
Brain_r1148 | Brain_akg [cytosol] + Brain_icit [compartment x] ⇌ Brain_akg [compartment x] + Brain_icit [cytosol] | several | - | - | -
Brain_AKGtp | Brain_akg [cytosol] ⇌ Brain_akg [compartment x] | several | - | - | -
Brain_r2372 | Brain_icit [mitochondrion] + Brain_HC00342 [cytosol] ⇌ Brain_icit [cytosol] + Brain_HC00342 [mitochondrion] | several | - | SLC25A1 | -
Brain_ICITtr | Brain_icit [extracellular space] ⇌ Brain_icit [cytosol] | several | - | - | -
Brain_r2093 | Brain_akg [cytosol] + Brain_pyr [extracellular space] ⇌ Brain_pyr [cytosol] + Brain_akg [extracellular space] | several | - | SLC16A1 | -
Brain_r2101 | Brain_ac [cytosol] + Brain_akg [extracellular space] ⇌ Brain_akg [cytosol] + Brain_ac [extracellular space] | several | - | SLC16A1 | -
Brain_r2080 | Brain_acac [cytosol] + Brain_ac [extracellular space] ⇌ Brain_ac [cytosol] + Brain_acac [extracellular space] | several | - | SLC16A1 | -
Brain_ACtg | Brain_ac [cytosol] ⇌ Brain_ac [Golgi apparatus] | several | - | - | -
Brain_r2094 | Brain_ac [cytosol] + Brain_pyr [extracellular space] ⇌ Brain_pyr [cytosol] + Brain_ac [extracellular space] | several | - | SLC16A1 | -
Brain_r2110 | Brain_ac [extracellular space] + Brain_for [cytosol] ⇌ Brain_ac [cytosol] + Brain_for [extracellular space] | several | - | SLC16A1 | -
Brain_r2111 | Brain_ac [extracellular space] + Brain_ppa [cytosol] ⇌ Brain_ac [cytosol] + Brain_ppa [extracellular space] | several | - | SLC16A1 | -
Brain_r2112 | Brain_ac [extracellular space] + Brain_lac_L [cytosol] ⇌ Brain_ac [cytosol] + Brain_lac_L [extracellular space] | several | - | SLC16A1 | -
Brain_r2113 | Brain_ac [extracellular space] + Brain_but [cytosol] ⇌ Brain_ac [cytosol] + Brain_but [extracellular space] | several | - | SLC16A1 | -
Brain_r2114 | Brain_ac [extracellular space] + Brain_retn [cytosol] ⇌ Brain_ac [cytosol] + Brain_retn [extracellular space] | several | - | SLC16A1 | -
Brain_r2115 | Brain_ac [extracellular space] + Brain_bhb [cytosol] ⇌ Brain_ac [cytosol] + Brain_bhb [extracellular space] | several | - | SLC16A1 | -
Brain_r2100 | Brain_bhb [cytosol] + Brain_pyr [extracellular space] ⇌ Brain_pyr [cytosol] + Brain_bhb [extracellular space] | several | - | SLC16A1 | -
Brain_r2108 | Brain_akg [extracellular space] + Brain_bhb [cytosol] ⇌ Brain_akg [cytosol] + Brain_bhb [extracellular space] | several | - | SLC16A1 | -
Brain_r2102 | Brain_akg [extracellular space] + Brain_for [cytosol] ⇌ Brain_akg [cytosol] + Brain_for [extracellular space] | several | - | SLC16A1 | -
Brain_r2103 | Brain_ppa [cytosol] + Brain_akg [extracellular space] ⇌ Brain_akg [cytosol] + Brain_ppa [extracellular space] | several | - | SLC16A1 | -
Brain_r2104 | Brain_acac [cytosol] + Brain_akg [extracellular space] ⇌ Brain_akg [cytosol] + Brain_acac [extracellular space] | several | - | SLC16A1 | -
Brain_r2079 | Brain_acac [cytosol] + Brain_pyr [extracellular space] ⇌ Brain_pyr [cytosol] + Brain_acac [extracellular space] | several | - | SLC16A1 | -
Brain_r2081 | Brain_acac [cytosol] + Brain_for [extracellular space] ⇌ Brain_for [cytosol] + Brain_acac [extracellular space] | several | - | SLC16A1 | -
Brain_r2082 | Brain_acac [cytosol] + Brain_ppa [extracellular space] ⇌ Brain_ppa [cytosol] + Brain_acac [extracellular space] | several | - | SLC16A1 | -
Brain_r2083 | Brain_acac [cytosol] + Brain_lac_L [extracellular space] ⇌ Brain_lac_L [cytosol] + Brain_acac [extracellular space] | several | - | SLC16A1 | -
Brain_r2084 | Brain_acac [cytosol] + Brain_retn [extracellular space] ⇌ Brain_retn [cytosol] + Brain_acac [extracellular space] | several | - | SLC16A1 | -
Brain_r2125 | Brain_but [cytosol] + Brain_acac [extracellular space] ⇌ Brain_acac [cytosol] + Brain_but [extracellular space] | several | - | SLC16A1 | -
Brain_r2126 | Brain_bhb [cytosol] + Brain_acac [extracellular space] ⇌ Brain_acac [cytosol] + Brain_bhb [extracellular space] | several | - | SLC16A1 | -
Brain_ACACt2 | Brain_h [extracellular space] + Brain_acac [extracellular space] ⇌ Brain_h [cytosol] + Brain_acac [cytosol] | several | - | SLC16A1 | -
Brain_Htg | Brain_h [Golgi apparatus] ⇌ Brain_h [cytosol] | several | - | - | -
Brain_Htr | Brain_h [cytosol] ⇌ Brain_h [endoplasmic reticulum] | several | - | - | -
Brain_INSTt2r | Brain_h [extracellular space] + Brain_inost [extracellular space] ⇌ Brain_h [cytosol] + Brain_inost [cytosol] | several | - | SLC2A13 | -
Brain_L_LACtm | Brain_h [cytosol] + Brain_lac_L [cytosol] → Brain_h [mitochondrion] + Brain_lac_L [mitochondrion] | several | - | SLC16A1 | -
Brain_NAt3_1g | Brain_na1 [cytosol] + Brain_h [Golgi apparatus] ⇌ Brain_h [cytosol] + Brain_na1 [Golgi apparatus] | several | - | SLC9A7 or SLC9A8 | -
Brain_PYRt2m | Brain_h [cytosol] + Brain_pyr [cytosol] → Brain_h [mitochondrion] + Brain_pyr [mitochondrion] | several | - | SLC16A1 | -
Brain_PYRt2p | Brain_h [cytosol] + Brain_pyr [cytosol] ⇌ Brain_h [compartment x] + Brain_pyr [compartment x] | several | - | SLC16A1 or SLC16A7 | -
Brain_r2516 | Brain_h [compartment x] + Brain_lac_L [compartment x] ⇌ Brain_h [cytosol] + Brain_lac_L [cytosol] | several | - | SLC16A1 | -
Brain_SERtN1 | Brain_h [cytosol] + 2 Brain_na1 [extracellular space] + Brain_ser_L [extracellular space] ⇌ Brain_h [extracellular space] + 2 Brain_na1 [cytosol] + Brain_ser_L [cytosol] | several | - | SLC38A5 | -
Brain_GLUt6 | Brain_h [extracellular space] + 3 Brain_na1 [extracellular space] + Brain_k [cytosol] + Brain_glu_L [extracellular space] → Brain_h [cytosol] + 3 Brain_na1 [cytosol] + Brain_glu_L [cytosol] + Brain_k [extracellular space] | several | - | SLC1A6 or SLC1A1 or SLC1A3 or SLC1A2 or SLC1A7 | -
Brain_GLUtr | Brain_glu_L [cytosol] ⇌ Brain_glu_L [endoplasmic reticulum] | several | - | - | -
Brain_GLUVESSEC | Brain_h2o [cytosol] + Brain_atp [cytosol] + Brain_glu_L [cytosol] → Brain_h [cytosol] + Brain_adp [cytosol] + Brain_pi [cytosol] + Brain_glu_L [extracellular space] | several | - | SLC17A6 or SLC17A8 or SLC17A7 | -
Brain_GLUPROASCT1 | Brain_na1 [extracellular space] + Brain_glu_L [extracellular space] + Brain_pro_L [cytosol] → Brain_na1 [cytosol] + Brain_glu_L [cytosol] + Brain_pro_L [extracellular space] | several | - | SLC1A4 | -
Brain_ASCBt4 | Brain_na1 [extracellular space] + Brain_ascb_L [extracellular space] ⇌ Brain_na1 [cytosol] + Brain_ascb_L [cytosol] | several | - | SLC23A2 or SLC23A1 or SLC23A2 or SLC23A1 | -
Brain_ASCBt | Brain_ascb_L [extracellular space] ⇌ Brain_ascb_L [cytosol] | several | - | - | -
Brain_CAt7r | 3 Brain_na1 [extracellular space] + Brain_ca2 [cytosol] ⇌ 3 Brain_na1 [cytosol] + Brain_ca2 [extracellular space] | several | - | SLC8A3 or SLC8A3 or SLC8A3 or SLC8A1 or SLC8A3 or SLC8A3 or SLC8A2 or SLC8A3 | -
Brain_NCKt | 4 Brain_na1 [cytosol] + Brain_k [extracellular space] + Brain_ca2 [extracellular space] ⇌ 4 Brain_na1 [extracellular space] + Brain_k [cytosol] + Brain_ca2 [cytosol] | several | - | SLC24A4 or SLC24A3 or SLC24A1 or SLC24A4 or SLC24A2 or SLC24A4 | -
Brain_CAATPS | Brain_h2o [cytosol] + Brain_atp [cytosol] + Brain_ca2 [cytosol] → Brain_adp [cytosol] + Brain_pi [cytosol] + Brain_h [extracellular space] + Brain_ca2 [extracellular space] | several | - | ATP2B3 or ATP2B2 or ATP2B1 or ATP2B4 | -
Brain_CA2t | Brain_ca2 [extracellular space] ⇌ Brain_ca2 [cytosol] | several | - | - | -
Brain_EX_ca2(e)_[csf] | Brain_ca2 [extracellular space] ⇌ ca2 [csf] | several | - | - | -
Scord_EX_ca2(e)_[csf] | Scord_ca2 [extracellular space] ⇌ ca2 [csf] | several | - | - | -
BBB_CA2[CSF]exp | ca2 [csf] → ca2 [bc] | several | - | - | -
Brain_r1088 | Brain_h [extracellular space] + Brain_cit [extracellular space] ⇌ Brain_h [cytosol] + Brain_cit [cytosol] | several | - | - | -
Brain_CITtam | Brain_cit [cytosol] + Brain_mal_L [mitochondrion] ⇌ Brain_cit [mitochondrion] + Brain_mal_L [cytosol] | several | - | SLC25A1 | -
Brain_MAL_Ltx | Brain_mal_L [compartment x] ⇌ Brain_mal_L [cytosol] | several | - | - | -
Brain_MALtm | Brain_pi [mitochondrion] + Brain_mal_L [cytosol] ⇌ Brain_pi [cytosol] + Brain_mal_L [mitochondrion] | several | - | SLC25A10 | -
Brain_FUMtm | Brain_pi [mitochondrion] + Brain_fum [cytosol] ⇌ Brain_pi [cytosol] + Brain_fum [mitochondrion] | several | - | SLC25A10 | -
Brain_PIt8 | 1.5 Brain_na1 [extracellular space] + Brain_pi [extracellular space] ⇌ Brain_pi [cytosol] + 1.5 Brain_na1 [cytosol] | several | - | SLC20A1 or SLC20A2 | -
Brain_CREATt4_2_r | 2 Brain_na1 [extracellular space] + Brain_creat [extracellular space] ⇌ 2 Brain_na1 [cytosol] + Brain_creat [cytosol] | several | - | SLC6A8 or SLC6A10P | -
Brain_CREATtmdiffir | Brain_creat [cytosol] → Brain_creat [mitochondrion] | several | - | - | -
Brain_r0942 | Brain_creat [cytosol] ⇌ Brain_creat [extracellular space] | several | - | SLC6A8 | -
Brain_DOPAt4_2_r | 2 Brain_na1 [extracellular space] + Brain_dopa [extracellular space] ⇌ 2 Brain_na1 [cytosol] + Brain_dopa [cytosol] | several | - | SLC6A2 or SLC6A3 | -
Brain_DOPAtu | Brain_dopa [extracellular space] ⇌ Brain_dopa [cytosol] | several | - | SLC22A3 or SLC22A2 or SLC22A2 or SLC22A5 | -
Brain_r2312 | Brain_hco3 [cytosol] + Brain_gthrd [cytosol] + Brain_dopa [extracellular space] ⇌ Brain_hco3 [extracellular space] + Brain_dopa [cytosol] + Brain_gthrd [extracellular space] | several | - | SLCO1A2 | -
Brain_r2494 | Brain_hco3 [extracellular space] + Brain_dopa [cytosol] + Brain_HC02199 [extracellular space] → Brain_hco3 [cytosol] + Brain_dopa [extracellular space] + Brain_HC02199 [cytosol] | several | - | SLCO1A2 | -
Brain_r2151 | Brain_hco3 [cytosol] + Brain_cholate [extracellular space] + Brain_HC02199 [cytosol] → Brain_hco3 [extracellular space] + Brain_cholate [cytosol] + Brain_HC02199 [extracellular space] | several | - | SLCO1A2 | -
Brain_r2482 | Brain_hco3 [extracellular space] + Brain_hista [cytosol] + Brain_HC02199 [extracellular space] → Brain_hco3 [cytosol] + Brain_hista [extracellular space] + Brain_HC02199 [cytosol] | several | - | SLCO1A2 | -
Brain_r2154 | Brain_hco3 [cytosol] + Brain_gchola [extracellular space] + Brain_HC02199 [cytosol] → Brain_hco3 [extracellular space] + Brain_gchola [cytosol] + Brain_HC02199 [extracellular space] | several | - | SLCO1A2 | -
Brain_r2485 | Brain_hco3 [extracellular space] + Brain_nrpphr [cytosol] + Brain_HC02199 [extracellular space] → Brain_hco3 [cytosol] + Brain_nrpphr [extracellular space] + Brain_HC02199 [cytosol] | several | - | SLCO1A2 | -
Brain_r2157 | Brain_hco3 [cytosol] + Brain_C02528 [extracellular space] + Brain_HC02199 [cytosol] → Brain_hco3 [extracellular space] + Brain_C02528 [cytosol] + Brain_HC02199 [extracellular space] | several | - | SLCO1A2 | -
Brain_r0994 | Brain_C02528 [cytosol] ⇌ Brain_C02528 [endoplasmic reticulum] | several | - | - | -
Brain_C02528ter | Brain_C02528 [cytosol] ⇌ Brain_C02528 [extracellular space] | several | - | - | -
Brain_r1495 | 2 Brain_na1 [extracellular space] + Brain_C02528 [extracellular space] → 2 Brain_na1 [cytosol] + Brain_C02528 [cytosol] | several | - | SLC10A1 | -
Brain_FATP1t | Brain_na1 [cytosol] + Brain_hdca [cytosol] ⇌ Brain_na1 [extracellular space] + Brain_hdca [extracellular space] | several | - | SLC27A1 or SLC27A4 or SLC27A1 or SLC27A3 | -
Brain_PALFATPtc | Brain_atp [cytosol] + Brain_coa [cytosol] + Brain_hdca [extracellular space] → Brain_amp [cytosol] + Brain_ppi [cytosol] + Brain_pmtcoa [cytosol] | several | - | SLC27A4 | -
Brain_ATP2ter | Brain_atp [cytosol] + Brain_amp [endoplasmic reticulum] ⇌ Brain_amp [cytosol] + Brain_atp [endoplasmic reticulum] | several | - | - | -
Brain_r0812 | Brain_atp [cytosol] + Brain_amp [compartment x] ⇌ Brain_amp [cytosol] + Brain_atp [compartment x] | several | - | SLC25A17 | -
Brain_HMR_7711 | Brain_amp [cytosol] ⇌ Brain_amp [compartment l] | several | - | - | -
Brain_r0813 | Brain_h2o [endoplasmic reticulum] + Brain_atp [endoplasmic reticulum] + Brain_bildglcur [endoplasmic reticulum] → Brain_adp [endoplasmic reticulum] + Brain_bildglcur [extracellular space] + Brain_h [endoplasmic reticulum] + Brain_pi [endoplasmic reticulum] | several | - | ABCC3 | -
Brain_BILDGLCURt | Brain_hco3 [cytosol] + Brain_bildglcur [extracellular space] ⇌ Brain_hco3 [extracellular space] + Brain_bildglcur [cytosol] | several | - | SLCO1B1 | -
Brain_BILDGLCURtr | Brain_bildglcur [cytosol] ⇌ Brain_bildglcur [endoplasmic reticulum] | several | - | - | -
Brain_r2199 | Brain_hco3 [cytosol] + Brain_bildglcur [extracellular space] + Brain_gthrd [cytosol] ⇌ Brain_hco3 [extracellular space] + Brain_bildglcur [cytosol] + Brain_gthrd [extracellular space] | several | - | SLCO1B1 | -
Brain_r2139 | Brain_hco3 [cytosol] + Brain_cholate [extracellular space] + Brain_gthrd [cytosol] ⇌ Brain_hco3 [extracellular space] + Brain_cholate [cytosol] + Brain_gthrd [extracellular space] | several | - | SLCO1A2 | -
Brain_CHOLATEt | Brain_hco3 [cytosol] + Brain_cholate [extracellular space] ⇌ Brain_hco3 [extracellular space] + Brain_cholate [cytosol] | several | - | SLCO1A2 or SLCO1B1 | -
Brain_r0970 | Brain_cholate [cytosol] ⇌ Brain_cholate [endoplasmic reticulum] | several | - | - | -
Brain_CHOLATEter | Brain_cholate [cytosol] ⇌ Brain_cholate [extracellular space] | several | - | - | -
Brain_CHOLATEt2 | 2 Brain_na1 [extracellular space] + Brain_cholate [extracellular space] → 2 Brain_na1 [cytosol] + Brain_cholate [cytosol] | several | - | SLC10A1 or SLC10A2 | -
Brain_FATP2t | Brain_na1 [cytosol] + Brain_ocdcea [cytosol] ⇌ Brain_na1 [extracellular space] + Brain_ocdcea [extracellular space] | several | - | SLC27A1 or SLC27A1 | -
Brain_ADNt4 | Brain_na1 [extracellular space] + Brain_adn [extracellular space] → Brain_na1 [cytosol] + Brain_adn [cytosol] | several | - | SLC28A1 or SLC28A1 or SLC28A3 or SLC28A2 | -
Brain_ADNt | Brain_adn [extracellular space] ⇌ Brain_adn [cytosol] | several | - | SLC29A2 or SLC29A1 | -
Brain_ADNtl | Brain_adn [compartment l] ⇌ Brain_adn [cytosol] | several | - | SLC29A3 | -
Brain_ADNtm | Brain_adn [cytosol] ⇌ Brain_adn [mitochondrion] | several | - | SLC29A1 | -
Brain_ADNCNT3tc | Brain_h [extracellular space] + Brain_adn [extracellular space] ⇌ Brain_h [cytosol] + Brain_adn [cytosol] | several | - | SLC28A3 or SLC29A4 | -
Brain_THD1m | Brain_nadp [mitochondrion] + Brain_h [cytosol] + Brain_nadh [mitochondrion] → Brain_h [mitochondrion] + Brain_nadph [mitochondrion] + Brain_nad [mitochondrion] | several | - | NNT or NNT | -
Brain_r1155 | Brain_h [cytosol] + Brain_2obut [cytosol] → Brain_h [mitochondrion] + Brain_2obut [mitochondrion] | several | - | SLC16A7 or SLC16A1 | -
Brain_r1454 | Brain_h [cytosol] + Brain_2obut [mitochondrion] → Brain_h [mitochondrion] + Brain_2obut [cytosol] | several | - | SLC16A7 or SLC16A1 | -
Brain_r1455 | Brain_h [cytosol] + Brain_phe_L [cytosol] → Brain_h [mitochondrion] + Brain_phe_L [mitochondrion] | several | - | - | -
Brain_GLYSNAT5tc | Brain_h [cytosol] + Brain_na1 [extracellular space] + Brain_gly [extracellular space] ⇌ Brain_h [extracellular space] + Brain_na1 [cytosol] + Brain_gly [cytosol] | several | - | SLC38A5 | -
Brain_SERDGLYexR | Brain_gly [cytosol] + Brain_ser_D [extracellular space] ⇌ Brain_gly [extracellular space] + Brain_ser_D [cytosol] | several | - | SLC7A10 and SLC3A2 | -
Brain_SERGLYexR | Brain_gly [cytosol] + Brain_ser_L [extracellular space] ⇌ Brain_gly [extracellular space] + Brain_ser_L [cytosol] | several | - | SLC7A10 and SLC3A2 | -
Brain_THRGLYexR | Brain_gly [cytosol] + Brain_thr_L [extracellular space] ⇌ Brain_gly [extracellular space] + Brain_thr_L [cytosol] | several | - | SLC7A10 and SLC3A2 | -
Brain_r1546 | Brain_gly [extracellular space] + Brain_met_L [cytosol] ⇌ Brain_gly [cytosol] + Brain_met_L [extracellular space] | several | - | SLC7A5 | -
Brain_r1547 | Brain_gly [extracellular space] + Brain_trp_L [cytosol] ⇌ Brain_gly [cytosol] + Brain_trp_L [extracellular space] | several | - | SLC7A5 | -
Brain_r1548 | Brain_gly [extracellular space] + Brain_phe_L [cytosol] ⇌ Brain_gly [cytosol] + Brain_phe_L [extracellular space] | several | - | SLC7A5 | -
Brain_r1549 | Brain_gly [extracellular space] + Brain_tyr_L [cytosol] ⇌ Brain_gly [cytosol] + Brain_tyr_L [extracellular space] | several | - | SLC7A5 | -
Brain_r1551 | Brain_gly [extracellular space] + Brain_leu_L [cytosol] ⇌ Brain_gly [cytosol] + Brain_leu_L [extracellular space] | several | - | SLC7A5 | -
Brain_r1552 | Brain_gly [extracellular space] + Brain_pro_L [cytosol] ⇌ Brain_gly [cytosol] + Brain_pro_L [extracellular space] | several | - | SLC7A5 | -
Brain_r1554 | Brain_gly [extracellular space] + Brain_val_L [cytosol] ⇌ Brain_gly [cytosol] + Brain_val_L [extracellular space] | several | - | SLC7A5 | -
Brain_r1717 | Brain_na1 [extracellular space] + Brain_gly [cytosol] + Brain_ser_L [extracellular space] → Brain_na1 [cytosol] + Brain_gly [extracellular space] + Brain_ser_L [cytosol] | several | - | SLC7A6 | -
Brain_r1674 | Brain_na1 [extracellular space] + Brain_gly [extracellular space] + Brain_ser_L [cytosol] → Brain_na1 [cytosol] + Brain_gly [cytosol] + Brain_ser_L [extracellular space] | several | - | SLC7A6 | -
Brain_r1732 | Brain_na1 [extracellular space] + Brain_gly [cytosol] + Brain_met_L [extracellular space] → Brain_na1 [cytosol] + Brain_gly [extracellular space] + Brain_met_L [cytosol] | several | - | SLC7A6 | -
Brain_r1675 | Brain_na1 [extracellular space] + Brain_gly [extracellular space] + Brain_met_L [cytosol] → Brain_na1 [cytosol] + Brain_gly [cytosol] + Brain_met_L [extracellular space] | several | - | SLC7A6 | -
Brain_r1747 | Brain_na1 [extracellular space] + Brain_gly [cytosol] + Brain_trp_L [extracellular space] → Brain_na1 [cytosol] + Brain_gly [extracellular space] + Brain_trp_L [cytosol] | several | - | SLC7A6 | -
Brain_r1676 | Brain_na1 [extracellular space] + Brain_gly [extracellular space] + Brain_trp_L [cytosol] → Brain_na1 [cytosol] + Brain_gly [cytosol] + Brain_trp_L [extracellular space] | several | - | SLC7A6 | -
Brain_r1762 | Brain_na1 [extracellular space] + Brain_gly [cytosol] + Brain_phe_L [extracellular space] → Brain_na1 [cytosol] + Brain_gly [extracellular space] + Brain_phe_L [cytosol] | several | - | SLC7A6 | -
Brain_r1677 | Brain_na1 [extracellular space] + Brain_gly [extracellular space] + Brain_phe_L [cytosol] → Brain_na1 [cytosol] + Brain_gly [cytosol] + Brain_phe_L [extracellular space] | several | - | SLC7A6 | -
Brain_r1777 | Brain_na1 [extracellular space] + Brain_gly [cytosol] + Brain_tyr_L [extracellular space] → Brain_na1 [cytosol] + Brain_gly [extracellular space] + Brain_tyr_L [cytosol] | several | - | SLC7A6 | -
Brain_r1678 | Brain_na1 [extracellular space] + Brain_gly [extracellular space] + Brain_tyr_L [cytosol] → Brain_na1 [cytosol] + Brain_gly [cytosol] + Brain_tyr_L [extracellular space] | several | - | SLC7A6 | -
Brain_r1807 | Brain_na1 [extracellular space] + Brain_gly [cytosol] + Brain_leu_L [extracellular space] → Brain_na1 [cytosol] + Brain_gly [extracellular space] + Brain_leu_L [cytosol] | several | - | SLC7A6 | -
Brain_r1680 | Brain_na1 [extracellular space] + Brain_gly [extracellular space] + Brain_leu_L [cytosol] → Brain_na1 [cytosol] + Brain_gly [cytosol] + Brain_leu_L [extracellular space] | several | - | SLC7A6 | -
Brain_r1822 | Brain_na1 [extracellular space] + Brain_gly [cytosol] + Brain_pro_L [extracellular space] → Brain_na1 [cytosol] + Brain_gly [extracellular space] + Brain_pro_L [cytosol] | several | - | SLC7A6 | -
Brain_r1681 | Brain_na1 [extracellular space] + Brain_gly [extracellular space] + Brain_pro_L [cytosol] → Brain_na1 [cytosol] + Brain_gly [cytosol] + Brain_pro_L [extracellular space] | several | - | SLC7A6 | -
Brain_r1852 | Brain_na1 [extracellular space] + Brain_gly [cytosol] + Brain_val_L [extracellular space] → Brain_na1 [cytosol] + Brain_gly [extracellular space] + Brain_val_L [cytosol] | several | - | SLC7A6 | -
Brain_r1683 | Brain_na1 [extracellular space] + Brain_gly [extracellular space] + Brain_val_L [cytosol] → Brain_na1 [cytosol] + Brain_gly [cytosol] + Brain_val_L [extracellular space] | several | - | SLC7A6 | -
Brain_r1867 | Brain_na1 [extracellular space] + Brain_gly [cytosol] + Brain_thr_L [extracellular space] → Brain_na1 [cytosol] + Brain_gly [extracellular space] + Brain_thr_L [cytosol] | several | - | SLC7A6 | -
Brain_r1684 | Brain_na1 [extracellular space] + Brain_gly [extracellular space] + Brain_thr_L [cytosol] → Brain_na1 [cytosol] + Brain_gly [cytosol] + Brain_thr_L [extracellular space] | several | - | SLC7A6 | -
Brain_r1897 | Brain_na1 [extracellular space] + Brain_gly [cytosol] + Brain_ile_L [extracellular space] → Brain_na1 [cytosol] + Brain_gly [extracellular space] + Brain_ile_L [cytosol] | several | - | SLC7A6 | -
Brain_r1685 | Brain_na1 [extracellular space] + Brain_gly [extracellular space] + Brain_hom_L [cytosol] → Brain_na1 [cytosol] + Brain_gly [cytosol] + Brain_hom_L [extracellular space] | several | - | SLC7A6 | -
Brain_GLYVESSEC | Brain_h2o [cytosol] + Brain_atp [cytosol] + Brain_gly [cytosol] → Brain_h [cytosol] + Brain_adp [cytosol] + Brain_pi [cytosol] + Brain_gly [extracellular space] | several | - | SLC32A1 | -
Brain_r1686 | Brain_na1 [extracellular space] + Brain_gly [extracellular space] + Brain_ile_L [cytosol] → Brain_na1 [cytosol] + Brain_gly [cytosol] + Brain_ile_L [extracellular space] | several | - | SLC7A6 | -
Brain_GLYt2r | Brain_h [extracellular space] + Brain_gly [extracellular space] ⇌ Brain_h [cytosol] + Brain_gly [cytosol] | several | - | SLC36A2 or SLC36A1 | -
Brain_HISSNAT5tc | Brain_h [cytosol] + Brain_na1 [extracellular space] + Brain_his_L [extracellular space] ⇌ Brain_h [extracellular space] + Brain_na1 [cytosol] + Brain_his_L [cytosol] | several | - | SLC38A5 | -
Brain_r2073 | Brain_h [extracellular space] + Brain_zn2 [extracellular space] → Brain_h [cytosol] + Brain_zn2 [cytosol] | several | - | SLC11A1 | -
Brain_DOPAENT4tc | Brain_h [extracellular space] + Brain_dopa [extracellular space] ⇌ Brain_h [cytosol] + Brain_dopa [cytosol] | several | - | SLC29A4 | -
Brain_r2495 | Brain_hco3 [extracellular space] + Brain_dopa [cytosol] + Brain_HC02200 [extracellular space] → Brain_hco3 [cytosol] + Brain_dopa [extracellular space] + Brain_HC02200 [cytosol] | several | - | SLCO1A2 | -
Brain_r2152 | Brain_hco3 [cytosol] + Brain_cholate [extracellular space] + Brain_HC02200 [cytosol] → Brain_hco3 [extracellular space] + Brain_cholate [cytosol] + Brain_HC02200 [extracellular space] | several | - | SLCO1A2 | -
Brain_r2483 | Brain_hco3 [extracellular space] + Brain_hista [cytosol] + Brain_HC02200 [extracellular space] → Brain_hco3 [cytosol] + Brain_hista [extracellular space] + Brain_HC02200 [cytosol] | several | - | SLCO1A2 | -
Brain_r2155 | Brain_hco3 [cytosol] + Brain_gchola [extracellular space] + Brain_HC02200 [cytosol] → Brain_hco3 [extracellular space] + Brain_gchola [cytosol] + Brain_HC02200 [extracellular space] | several | - | SLCO1A2 | -
Brain_r2486 | Brain_hco3 [extracellular space] + Brain_nrpphr [cytosol] + Brain_HC02200 [extracellular space] → Brain_hco3 [cytosol] + Brain_nrpphr [extracellular space] + Brain_HC02200 [cytosol] | several | - | SLCO1A2 | -
Brain_r2158 | Brain_hco3 [cytosol] + Brain_C02528 [extracellular space] + Brain_HC02200 [cytosol] → Brain_hco3 [extracellular space] + Brain_C02528 [cytosol] + Brain_HC02200 [extracellular space] | several | - | SLCO1A2 | -
Brain_r2489 | Brain_hco3 [extracellular space] + Brain_srtn [cytosol] + Brain_HC02200 [extracellular space] → Brain_hco3 [cytosol] + Brain_srtn [extracellular space] + Brain_HC02200 [cytosol] | several | - | SLCO1A2 | -
Brain_r2161 | Brain_hco3 [cytosol] + Brain_tchola [extracellular space] + Brain_HC02200 [cytosol] → Brain_hco3 [extracellular space] + Brain_tchola [cytosol] + Brain_HC02200 [extracellular space] | several | - | SLCO1A2 | -
Brain_r2492 | Brain_hco3 [extracellular space] + Brain_ach [cytosol] + Brain_HC02200 [extracellular space] → Brain_hco3 [cytosol] + Brain_ach [extracellular space] + Brain_HC02200 [cytosol] | several | - | SLCO1A2 | -
Brain_r2164 | Brain_hco3 [cytosol] + Brain_tdchola [extracellular space] + Brain_HC02200 [cytosol] → Brain_hco3 [extracellular space] + Brain_tdchola [cytosol] + Brain_HC02200 [extracellular space] | several | - | SLCO1A2 | -
Brain_EX_HC02200(e)_[csf] | Brain_HC02200 [extracellular space] ⇌ HC02200 [csf] | several | - | - | -
BBB_HC02200[CSF]exp | HC02200 [csf] → HC02200 [bc] | several | - | - | -
Spleen_EX_HC02200(e)_[bc] | HC02200 [bc] → Spleen_HC02200 [extracellular space] | several | - | - | -
Skin_EX_HC02200(e)_[bc] | Skin_HC02200 [extracellular space] ⇌ HC02200 [bc] | several | - | - | -
Brain_DHEASt | Brain_hco3 [cytosol] + Brain_dheas [extracellular space] ⇌ Brain_hco3 [extracellular space] + Brain_dheas [cytosol] | several | - | SLCO2B1 or SLCO1A2 or SLCO1B3 or SLCO1B1 | -
Brain_r2343 | Brain_dheas [extracellular space] ⇌ Brain_dheas [cytosol] | several | - | SLC22A10 | -
Brain_ESTRADIOLGLCt | Brain_hco3 [cytosol] + Brain_estradiolglc [extracellular space] ⇌ Brain_hco3 [extracellular space] + Brain_estradiolglc [cytosol] | several | - | SLCO1B3 or SLCO4A1 or SLCO1B1 or SLCO1A2 or SLCO1C1 | -
Brain_ESTRADIOLGLCt2 | Brain_h2o [cytosol] + Brain_atp [cytosol] + Brain_estradiolglc [cytosol] → Brain_h [cytosol] + Brain_adp [cytosol] + Brain_pi [cytosol] + Brain_estradiolglc [extracellular space] | several | - | ABCC4 | -
Brain_EX_estradiolglc(e)_[csf] | Brain_estradiolglc [extracellular space] ⇌ estradiolglc [csf] | several | - | - | -
Scord_EX_estradiolglc(e)_[csf] | Scord_estradiolglc [extracellular space] ⇌ estradiolglc [csf] | several | - | - | -
BBB_ESTRADIOLGLC[CSF]exp | estradiolglc [csf] → estradiolglc [bc] | several | - | - | -
Brain_GSNt2r | Brain_h [extracellular space] + Brain_gsn [extracellular space] ⇌ Brain_h [cytosol] + Brain_gsn [cytosol] | several | - | SLC28A3 | -
Brain_GSNt | Brain_gsn [extracellular space] ⇌ Brain_gsn [cytosol] | several | - | SLC29A2 or SLC29A1 | -
Brain_5AOPt | 2 Brain_h [cytosol] + Brain_5aop [cytosol] ⇌ 2 Brain_h [extracellular space] + Brain_5aop [extracellular space] | several | - | - | -
Brain_ALAyLATthc | Brain_h [extracellular space] + Brain_ala_L [extracellular space] + Brain_arg_L [cytosol] → Brain_h [cytosol] + Brain_ala_L [cytosol] + Brain_arg_L [extracellular space] | several | - | (SLC3A2 and SLC7A6) or (SLC7A7 and SLC3A2) | -
Brain_ARGLYSex | Brain_lys_L [cytosol] + Brain_arg_L [extracellular space] → Brain_lys_L [extracellular space] + Brain_arg_L [cytosol] | several | - | SLC7A6 and SLC3A2 | -
Brain_r1668 | Brain_arg_L [extracellular space] + Brain_his_L [cytosol] ⇌ Brain_arg_L [cytosol] + Brain_his_L [extracellular space] | several | - | SLC7A6 | -
Brain_r1669 | Brain_arg_L [extracellular space] + Brain_citr_L [cytosol] ⇌ Brain_arg_L [cytosol] + Brain_citr_L [extracellular space] | several | - | SLC7A6 | -
Brain_r1913 | Brain_na1 [extracellular space] + Brain_gly [extracellular space] + Brain_arg_L [cytosol] → Brain_na1 [cytosol] + Brain_gly [cytosol] + Brain_arg_L [extracellular space] | several | - | SLC7A6 | -
Brain_ARGtD | Brain_arg_L [extracellular space] ⇌ Brain_arg_L [cytosol] | several | - | SLC7A1 or SLC7A2 or SLC7A3 | -
Brain_r1918 | Brain_na1 [extracellular space] + Brain_ala_L [extracellular space] + Brain_arg_L [cytosol] → Brain_na1 [cytosol] + Brain_ala_L [cytosol] + Brain_arg_L [extracellular space] | several | - | SLC7A6 | -
Brain_r1667 | Brain_orn [cytosol] + Brain_arg_L [extracellular space] ⇌ Brain_arg_L [cytosol] + Brain_orn [extracellular space] | several | - | SLC7A6 | -
Brain_r1923 | Brain_na1 [extracellular space] + Brain_gln_L [extracellular space] + Brain_arg_L [cytosol] → Brain_na1 [cytosol] + Brain_gln_L [cytosol] + Brain_arg_L [extracellular space] | several | - | SLC7A6 | -
Brain_PTRCARGte | Brain_arg_L [extracellular space] + Brain_ptrc [cytosol] → Brain_arg_L [cytosol] + Brain_ptrc [extracellular space] | several | - | SLC3A2 and SLC7A7 | -
Brain_r1928 | Brain_na1 [extracellular space] + Brain_ser_L [extracellular space] + Brain_arg_L [cytosol] → Brain_na1 [cytosol] + Brain_ser_L [cytosol] + Brain_arg_L [extracellular space] | several | - | SLC7A6 | -
Brain_ARGN1ASPMDte | Brain_arg_L [extracellular space] + Brain_N1aspmd [cytosol] → Brain_arg_L [cytosol] + Brain_N1aspmd [extracellular space] | several | - | SLC7A6 and SLC3A2 | -
Brain_r1933 | Brain_na1 [extracellular space] + Brain_arg_L [cytosol] + Brain_met_L [extracellular space] → Brain_na1 [cytosol] + Brain_arg_L [extracellular space] + Brain_met_L [cytosol] | several | - | SLC7A6 | -
Brain_r1585 | Brain_ser_L [extracellular space] + Brain_met_L [cytosol] ⇌ Brain_ser_L [cytosol] + Brain_met_L [extracellular space] | several | - | SLC7A5 | -
Brain_METLEUex | Brain_leu_L [cytosol] + Brain_met_L [extracellular space] → Brain_met_L [cytosol] + Brain_leu_L [extracellular space] | several | - | SLC3A2 and SLC7A5 | -
Brain_LEUt4 | Brain_na1 [extracellular space] + Brain_leu_L [extracellular space] → Brain_na1 [cytosol] + Brain_leu_L [cytosol] | several | - | SLC38A1 or SLC7A3 or SLC3A2 or SLC7A2 or SLC7A1 or SLC6A14 or SLC38A4 or (SLC6A19 and CLTRN) or (SLC6A19 and ACE2) | -
Brain_LEUt5m | Brain_leu_L [cytosol] ⇌ Brain_leu_L [mitochondrion] | several | - | - | -
Brain_LEUtec | Brain_leu_L [extracellular space] ⇌ Brain_leu_L [cytosol] | several | - | SLC43A1 or SLC43A2 | -
Brain_r1590 | Brain_ser_L [extracellular space] + Brain_leu_L [cytosol] ⇌ Brain_ser_L [cytosol] + Brain_leu_L [extracellular space] | several | - | SLC7A5 | -
Brain_r1611 | Brain_leu_L [cytosol] + Brain_trp_L [extracellular space] ⇌ Brain_leu_L [extracellular space] + Brain_trp_L [cytosol] | several | - | SLC7A5 | -
Brain_r1620 | Brain_leu_L [cytosol] + Brain_phe_L [extracellular space] ⇌ Brain_leu_L [extracellular space] + Brain_phe_L [cytosol] | several | - | SLC7A5 | -
Brain_r1628 | Brain_leu_L [cytosol] + Brain_tyr_L [extracellular space] ⇌ Brain_tyr_L [cytosol] + Brain_leu_L [extracellular space] | several | - | SLC7A5 | -
Brain_r1642 | Brain_leu_L [extracellular space] + Brain_pro_L [cytosol] ⇌ Brain_leu_L [cytosol] + Brain_pro_L [extracellular space] | several | - | SLC7A5 | -
Brain_r1644 | Brain_leu_L [extracellular space] + Brain_val_L [cytosol] ⇌ Brain_leu_L [cytosol] + Brain_val_L [extracellular space] | several | - | SLC7A5 | -
Brain_r1645 | Brain_thr_L [cytosol] + Brain_leu_L [extracellular space] ⇌ Brain_thr_L [extracellular space] + Brain_leu_L [cytosol] | several | - | SLC7A5 | -
Brain_r1725 | Brain_na1 [extracellular space] + Brain_ser_L [extracellular space] + Brain_leu_L [cytosol] → Brain_na1 [cytosol] + Brain_ser_L [cytosol] + Brain_leu_L [extracellular space] | several | - | SLC7A6 | -
Brain_r1810 | Brain_na1 [extracellular space] + Brain_ser_L [cytosol] + Brain_leu_L [extracellular space] → Brain_na1 [cytosol] + Brain_ser_L [extracellular space] + Brain_leu_L [cytosol] | several | - | SLC7A6 | -
Brain_r1740 | Brain_na1 [extracellular space] + Brain_leu_L [cytosol] + Brain_met_L [extracellular space] → Brain_na1 [cytosol] + Brain_met_L [cytosol] + Brain_leu_L [extracellular space] | several | - | SLC7A6 | -
Brain_r1811 | Brain_na1 [extracellular space] + Brain_met_L [cytosol] + Brain_leu_L [extracellular space] → Brain_na1 [cytosol] + Brain_leu_L [cytosol] + Brain_met_L [extracellular space] | several | - | SLC7A6 | -
Brain_r1755 | Brain_na1 [extracellular space] + Brain_leu_L [cytosol] + Brain_trp_L [extracellular space] → Brain_na1 [cytosol] + Brain_leu_L [extracellular space] + Brain_trp_L [cytosol] | several | - | SLC7A6 | -
Brain_r1812 | Brain_na1 [extracellular space] + Brain_leu_L [extracellular space] + Brain_trp_L [cytosol] → Brain_na1 [cytosol] + Brain_leu_L [cytosol] + Brain_trp_L [extracellular space] | several | - | SLC7A6 | -
Brain_r1770 | Brain_na1 [extracellular space] + Brain_leu_L [cytosol] + Brain_phe_L [extracellular space] → Brain_na1 [cytosol] + Brain_leu_L [extracellular space] + Brain_phe_L [cytosol] | several | - | SLC7A6 | -

Subsystem: Transport